Path2Models BMID000000141582: Reactions with no subsystem (part 3 of 6)
Organism: Polaromonas naphthalenivorans (strain CJ2)
806 reactions and 609 genes.

252. MNXR1047_i, EC 1.11.1.6
   2 H2O + acetaldehyde ⇌ hydrogen peroxide + ethanol  (intracellular)
   Genes: MetaCyc_GJ8X_1858_MONOMER or MetaCyc_GJ8X_2024_MONOMER or MetaCyc_GJ8X_2699_MONOMER

253. MNXR19333_i, EC 1.13.12.16
   nitroethane + dioxygen ⇌ nitrite + acetaldehyde + MNXM9214_i  (intracellular)
   Genes: MetaCyc_GJ8X_1245_MONOMER or MetaCyc_GJ8X_1558_MONOMER or MetaCyc_GJ8X_2811_MONOMER

254. MNXR63891_i, EC 4.1.2.5
   2-amino-3-hydroxybutanoic acid ⇌ glycine + acetaldehyde  (intracellular)
   Genes: MetaCyc_GJ8X_520_MONOMER

255. MNXR36124_i, EC 3.4.11.2
   S-alkyl-L-cysteine + glycine ⇌ a [Cys-Gly]-S-conjugate + H2O  (intracellular)
   Genes: MetaCyc_GJ8X_1082_MONOMER

256. MNXR63160_i, EC 3.4.11.2
   H2O + 4-hydroxy-2-nonenal-[Cys-Gly] conjugate ⇌ glycine + 4-hydroxy-2-nonenal-[L-Cys] conjugate  (intracellular)

257. MNXR24757_i, EC 1.5.8.3
   H2O + an oxidized electron-transfer flavoprotein + sarcosine ⇌ a reduced electron-transfer flavoprotein + glycine + formaldehyde  (intracellular)

258. MNXR63112_i, EC 1.3.8.7
   an oxidized electron-transfer flavoprotein + decanoyl-CoA ⇌ a reduced electron-transfer flavoprotein + trans-dec-2-enoyl-CoA  (intracellular)
   Genes: MetaCyc_GJ8X_2163_MONOMER

259. MNXR62076_i, EC 1.3.8.-
   an oxidized electron-transfer flavoprotein + propanoyl-CoA ⇌ a reduced electron-transfer flavoprotein + acryloyl-CoA(4-)  (intracellular)

260. MNXR62459_i, EC 1.3.8.7
   an oxidized electron-transfer flavoprotein + a medium-chain 2,3,4-saturated fatty acyl CoA ⇌ a reduced electron-transfer flavoprotein + a medium-chain trans-2,3-dehydroacyl-CoA  (intracellular)
   Genes: MetaCyc_GJ8X_560_MONOMER or MetaCyc_GJ8X_561_MONOMER or MetaCyc_GJ8X_564_MONOMER or MetaCyc_GJ8X_2163_MONOMER

261. MNXR20180_i, EC 1.3.8.1
   crotonoyl-CoA(4-) + a reduced electron-transfer flavoprotein ⇌ an oxidized electron-transfer flavoprotein + butanoyl-CoA  (intracellular)

262. MNXR61623_i, EC 2.8.3.9
   acetoacetate + butanoyl-CoA ⇌ butyrate + acetoacetyl-CoA  (intracellular)

263. MNXR64155_i, EC 2.8.3.5
   acetoacetate + succinyl-CoA ⇌ succinate(2-) + acetoacetyl-CoA  (intracellular)
   Genes: MetaCyc_GJ8X_2694_MONOMER or MetaCyc_GJ8X_2695_MONOMER

264. MNXR61851_i, EC 2.3.1.9
   CoA + acetoacetyl-CoA ⇌ 2 acetyl-CoA(4-)  (intracellular)
   Genes: MetaCyc_GJ8X_60_MONOMER or MetaCyc_GJ8X_465_MONOMER or MetaCyc_GJ8X_877_MONOMER or MetaCyc_GJ8X_1178_MONOMER or MetaCyc_GJ8X_1871_MONOMER or MetaCyc_GJ8X_2170_MONOMER or MetaCyc_GJ8X_2842_MONOMER or MetaCyc_GJ8X_3524_MONOMER

265. MNXR63113_i, EC 2.3.1.16
   CoA + 3-oxodecanoyl-CoA ⇌ acetyl-CoA(4-) + octanoyl-CoA(4-)  (intracellular)

266. MNXR21332_i, EC 2.3.1.16
   CoA + 4-hydroxybenzoyl-acetyl-CoA ⇌ acetyl-CoA(4-) + 4-hydroxybenzoyl-CoA(4-)  (intracellular)
   Genes: MetaCyc_GJ8X_807_MONOMER

267. MNXR62627_i, EC 2.3.1.16
   CoA + 3-oxohexanoyl-CoA ⇌ acetyl-CoA(4-) + butanoyl-CoA  (intracellular)

268. MNXR22325_i, EC 2.3.1.16
   CoA + 3,22-dioxochol-4-en-24-oyl-CoA ⇌ acetyl-CoA(4-) + 3-oxo-23,24-bisnorchol-4-en-22-oyl-CoA  (intracellular)
   Genes: MetaCyc_GJ8X_807_MONOMER

269. MNXR22522_i
   2 H2O + acetyl-CoA(4-) ⇌ 5 H(+) + CoA + glyoxylate  (intracellular)

270. MNXR3074_i, EC 4.1.3.1
   D-threo-isocitrate(3-) ⇌ succinate(2-) + glyoxylate  (intracellular)
   Genes: MetaCyc_GJ8X_2894_MONOMER

271. MNXR62931_i, EC 1.4.3.19
   H(+) + 2-iminoacetate + H2O ⇌ NH4(+) + glyoxylate  (intracellular)

272. sarcosine:oxygen oxidoreductase (deaminating) (MNXR8029_i), EC 1.4.3.19
   H2O + sarcosine + dioxygen ⇌ hydrogen peroxide + methylammonium + glyoxylate  (intracellular)
   Genes: MetaCyc_GJ8X_20_MONOMER
   KEGG R05862

273. N-ethylglycine:oxygen oxidoreductase (deaminating) (MNXR8030_i), EC 1.4.3.19
   H2O + N-ethylglycine zwitterion + dioxygen ⇌ hydrogen peroxide + glyoxylate + ethylamine  (intracellular)
   Genes: MetaCyc_GJ8X_20_MONOMER
   KEGG R05863

274. Cystathionine L-homocysteine-lyase (deaminating) (MNXR14767_i), EC 4.4.1.8
   H2O + cystathionine ⇌ homocysteine zwitterion + NH4(+) + pyruvate  (intracellular)
   Genes: Pnap_1885
   KEGG R01285

275. MNXR2930_i, EC 2.1.1.10
   H(+) + 2 L-methionine zwitterion ⇌ S-methyl-L-methionine zwitterion + homocysteine zwitterion  (intracellular)
   Genes: MetaCyc_GJ8X_115_MONOMER

276. MNXR24220_i, EC 1.7.2.2
   7 H(+) + nitrite + 6 a reduced cytochrome c552 ⇌ 6 an oxidized cytochrome c552 + NH4(+) + 2 H2O  (intracellular)
   Genes: MetaCyc_GJ8X_2462_MONOMER

277. MNXR61471_i, EC 1.7.2.2
   7 H(+) + nitrite + 6 a reduced c-type cytochrome ⇌ NH4(+) + 2 H2O + 6 ferricytochrome c  (intracellular)
   Genes: MetaCyc_GJ8X_2462_MONOMER

278. MNXR61914_i, EC 1.9.3.1
   2 H2O + 4 ferricytochrome c ⇌ 4 a reduced c-type cytochrome + dioxygen  (intracellular)
   Genes: MetaCyc_GJ8X_892_MONOMER or MetaCyc_GJ8X_3836_MONOMER or MetaCyc_GJ8X_3837_MONOMER or MetaCyc_GJ8X_889_MONOMER

279. MNXR62554_i, EC 1.7.2.4
   H2O + 2 ferricytochrome c + dinitrogen ⇌ 2 H(+) + 2 a reduced c-type cytochrome + dinitrogen oxide  (intracellular)

280. MNXR62050_i, EC 1.7.2.5
   H2O + 2 ferricytochrome c + dinitrogen oxide ⇌ 2 H(+) + 2 a reduced c-type cytochrome + 2 nitric oxide  (intracellular)

281. MNXR61976_i, EC 1.7.2.-
   H2O + 2 ferricytochrome c + hydroxylamine ⇌ 5 H(+) + nitrite + 2 a reduced c-type cytochrome  (intracellular)

282. MNXR63084_i
   a reduced c-type cytochrome + an oxidized cytochrome c554 ⇌ a reduced cytochrome c554 + ferricytochrome c  (intracellular)

283. MNXR63083_i, EC 1.7.2.-
   3 H(+) + a reduced c-type cytochrome + nitric oxide ⇌ ferricytochrome c + hydroxylamine  (intracellular)

284. MNXR62051_i, EC 1.7.2.1
   H2O + nitric oxide + ferricytochrome c ⇌ 2 H(+) + nitrite + a reduced c-type cytochrome  (intracellular)
   Genes: MetaCyc_GJ8X_2462_MONOMER or MetaCyc_GJ8X_1345_MONOMER

285. MNXR61999_i, EC 1.1.2.3
   (S)-lactate + 2 ferricytochrome c ⇌ 2 a reduced c-type cytochrome + pyruvate  (intracellular)
   Genes: MetaCyc_GJ8X_3200_MONOMER

286. 2-Acetolactate pyruvate-lyase (carboxylating) (MNXR56370_i), EC 2.2.1.6
   pyruvate + 2-Hydroxyethyl-ThPP ⇌ H(+) + 2-acetyllactate + Thiamine diphosphate  (intracellular)
   Genes: Pnap_1717 or Pnap_1718 or Pnap_2213
   KEGG R03050, R04672

287. MNXR57101_i, EC 2.7.6.2
   H(+) + AMP + Thiamine diphosphate ⇌ ATP + thiamine(1+)  (intracellular)

288. MNXR5047_i, EC 3.1.3.2
   H2O + thiamine(1+) monophosphate(2-) ⇌ thiamine(1+) + phosphate  (intracellular)
   Genes: MetaCyc_GJ8X_2615_MONOMER

289. MNXR22557_i
   pyruvate + hydroxylamine ⇌ H2O + pyruvate oxime  (intracellular)

290. 3-mercaptopyruvate:cyanide sulfurtransferase (MNXR3449_i), EC 2.8.1.2
   H(+) + pyruvate + isothiocyanic acid ⇌ H(+) + 3-mercaptopyruvate + hydrogen cyanide  (intracellular)
   Genes: MetaCyc_GJ8X_1516_MONOMER
   KEGG R03106

291. MNXR61613_i, EC 2.7.3.9
   pyruvate + 3'-phospho-L-histidine ⇌ a [protein]-L-histidine + phosphoenolpyruvate  (intracellular)
   Genes: MetaCyc_GJ8X_239_MONOMER

292. MNXR19579_i, EC 2.7.13.3
   H(+) + a protein N-phospho-L-histidine + ADP ⇌ ATP + a [protein]-L-histidine  (intracellular)
   Genes: MetaCyc_GJ8X_4529_MONOMER or MetaCyc_GJ8X_4641_MONOMER or MetaCyc_GJ8X_798_MONOMER or MetaCyc_GJ8X_3143_MONOMER

293. MNXR6776_i, EC 4.1.1.31
   oxaloacetate + phosphate ⇌ bicarbonate + phosphoenolpyruvate  (intracellular)
   Genes: MetaCyc_GJ8X_3137_MONOMER

294. MNXR62608_i, EC 4.1.1.32
   CO(2) + phosphoenolpyruvate + IDP ⇌ ITP(3-) + oxaloacetate  (intracellular)
   Genes: MetaCyc_GJ8X_102_MONOMER

295. MNXR52452_i, EC 1.1.5.4
   a menaquinol + oxaloacetate ⇌ a menaquinone + (S)-malate  (intracellular)

296. MNXR52112_i, EC 1.3.5.4
   succinate(2-) + a menaquinone ⇌ a menaquinol + fumarate(2-)  (intracellular)
   Genes: MetaCyc_GJ8X_3080_MONOMER

297. MNXR63934_i, EC 1.3.5.3
   protoporphyrinogen(2-) + 3 a menaquinone ⇌ 3 a menaquinol + Protoporphyrin  (intracellular)

298. MNXR63898_i, EC 1.12.99.6
   2 H(+) + H2 + a menaquinone ⇌ 2 H(+) + a menaquinol  (intracellular)
   Genes: MetaCyc_GJ8X_1985_MONOMER or MetaCyc_GJ8X_2005_MONOMER or MetaCyc_GJ8X_2006_MONOMER

299. MNXR52426_i, EC 1.7.5.1
   2 H(+) + nitrite + H2O + a menaquinone ⇌ 2 H(+) + nitrate + a menaquinol  (intracellular)
   Genes: MetaCyc_GJ8X_3813_MONOMER or MetaCyc_GJ8X_3815_MONOMER or MetaCyc_GJ8X_3816_MONOMER

300. nitric oxide, NADPH2:oxygen oxidoreductase (MNXR3850_i), EC 1.14.12.17
   H(+) + 2 nitrate + NADP(+) ⇌ 2 nitric oxide + 2 dioxygen + NADPH  (intracellular)
   Genes: MetaCyc_GJ8X_1323_MONOMER
   KEGG R05725

301. R09996 (MNXR21517_i)
   dioxygen + dinitrogen ⇌ 2 nitric oxide  (intracellular)
   KEGG R09996

302. MNXR21085_i
   H(+) + 2-hydroxy-5-carboxymuconate-6-semialdehyde ⇌ 3,4-dihydroxybenzoate + dioxygen  (intracellular)

303. MNXR61825_i, EC 1.13.11.-
   H(+) + a sulfo-aldehyde intermediate ⇌ 2,3-dihydroxybenzenesulfonate + dioxygen  (intracellular)

304. RXN-13836
   a 7-hydroxy-long-chain acyl-[acp]: + a reduced flavodoxin + dioxygen ⇌ a 7,8-dihydroxy-long-chain acyl-[acp]: + an oxidized flavodoxin + H2O  (intracellular)

305. RXN-13835
   acyl-[acyl-carrier protein] + a reduced flavodoxin + dioxygen ⇌ a 7-hydroxy-long-chain acyl-[acp]: + an oxidized flavodoxin + H2O  (intracellular)

306. MNXR24363_i
   H2O + dCTP(3-) + an oxidized flavodoxin ⇌ a reduced flavodoxin + CTP(3-)  (intracellular)

307. MNXR24364_i
   H2O + an oxidized flavodoxin + dUTP(3-) ⇌ UTP (3-) + a reduced flavodoxin  (intracellular)

308. MNXR24365_i
   H2O + dATP + an oxidized flavodoxin ⇌ ATP + a reduced flavodoxin  (intracellular)

309. MNXR14429_i, EC 3.1.3.2, 3.6.1.29, 3.6.1.5
   H(+) + 2 H(+) + UMP(2-) + 2 phosphate ⇌ UTP (3-) + 2 H2O  (intracellular)

310. MNXR24870_i, EC 2.7.7.59
   diphosphate(3-) + a uridylylated PII protein ⇌ a PII protein + UTP (3-)  (intracellular)
   Genes: MetaCyc_GJ8X_1847_MONOMER

311. MNXR9881_i, EC 3.6.1.5
   2 H2O + CTP(3-) ⇌ H(+) + 2 H(+) + CMP + 2 phosphate  (intracellular)

312. alkane,reduced-flavoprotein:oxygen oxidoreductase (RH-hydroxylating) (MNXR59606_i), EC 1.14.14.1
   H2O + an oxidized flavoprotein + a primary alcohol ⇌ a reduced flavoprotein + A + dioxygen  (intracellular)
   Genes: MetaCyc_GJ8X_4084_MONOMER
   KEGG R04122

313. superoxide:superoxide oxidoreductase (MNXR4893_i), EC 1.15.1.1
   2 H(+) + 2 superoxide ⇌ hydrogen peroxide + dioxygen  (intracellular)
   Genes: MetaCyc_GJ8X_1958_MONOMER
   KEGG R00275

314. RXN-13907
   L-phenylalanine + 10-formyltetrahydrofolate(2-) + dioxygen ⇌ L-tyrosine zwitterion + 10-formyltetrahydrofolate-4a-carbinolamine: C20H21N7O8  (intracellular)
   Genes: MetaCyc_GJ8X_1136_MONOMER

315. L-phenylalanine,tetrahydrobiopterin:oxygen oxidoreductase(4-hydroxylating) (MNXR4244_i), EC 1.14.16.1
   5,6,7,8-tetrahydrobiopterin + dioxygen + L-phenylalanine ⇌ 4a-hydroxytetrahydrobiopterin + L-tyrosine zwitterion  (intracellular)
   Genes: MetaCyc_GJ8X_1136_MONOMER
   KEGG R07211

316. MNXR37718_i, EC 4.2.1.96
   4a-hydroxytetrahydrobiopterin ⇌ H2O + 7,8-dihydrobiopterin  (intracellular)
   Genes: MetaCyc_GJ8X_1488_MONOMER

317. MNXR37719_i, EC 1.5.1.-
   5,6,7,8-tetrahydrobiopterin + NAD(+) ⇌ H(+) + NADH(2-) + 7,8-dihydrobiopterin  (intracellular)

318. MNXR22914_i, EC 1.1.1.1
   H(+) + NADH(2-) + 3-methylthiopropanal ⇌ 3-methylthiopropanol + NAD(+)  (intracellular)
   Genes: MetaCyc_GJ8X_1229_MONOMER or MetaCyc_GJ8X_1249_MONOMER or MetaCyc_GJ8X_1310_MONOMER or MetaCyc_GJ8X_1440_MONOMER or MetaCyc_GJ8X_1874_MONOMER or MetaCyc_GJ8X_2104_MONOMER or MetaCyc_GJ8X_2168_MONOMER or MetaCyc_GJ8X_2334_MONOMER or MetaCyc_GJ8X_2616_MONOMER or MetaCyc_GJ8X_3279_MONOMER or MetaCyc_GJ8X_3907_MONOMER or MetaCyc_GJ8X_3964_MONOMER

319. Secondary_alcohol:NAD+ oxidoreductase (MNXR8926_i), EC 1.1.1.1, 1.1.1.-
   H(+) + NADH(2-) + ketone ⇌ a secondary alcohol + NAD(+)  (intracellular)
   Genes: MetaCyc_GJ8X_1229_MONOMER or MetaCyc_GJ8X_1249_MONOMER or MetaCyc_GJ8X_1310_MONOMER or MetaCyc_GJ8X_1440_MONOMER or MetaCyc_GJ8X_1874_MONOMER or MetaCyc_GJ8X_2104_MONOMER or MetaCyc_GJ8X_2168_MONOMER or MetaCyc_GJ8X_2334_MONOMER or MetaCyc_GJ8X_2616_MONOMER or MetaCyc_GJ8X_3279_MONOMER or MetaCyc_GJ8X_3907_MONOMER or MetaCyc_GJ8X_3964_MONOMER
   KEGG R00624

320. MNXR20330_i, EC 1.3.1.9
   H(+) + NADH(2-) + a trans-2-enoyl-[acyl-carrier protein] ⇌ a 2,3,4-saturated fatty acyl-[acp] + NAD(+)  (intracellular)

321. MNXR36837_i, EC 2.3.1.41
   CO(2) + a 3-oxoacyl-[acp] + holo-[acyl-carrier protein] ⇌ a 2,3,4-saturated fatty acyl-[acp] + a malonyl-[acp]  (intracellular)
   Genes: MetaCyc_GJ8X_477_MONOMER or MetaCyc_GJ8X_1390_MONOMER or MetaCyc_GJ8X_1865_MONOMER or MetaCyc_GJ8X_3122_MONOMER

322. MNXR20331_i, EC 1.3.1.10
   H(+) + a trans-2-enoyl-[acyl-carrier protein] + NADPH ⇌ NADP(+) + a 2,3,4-saturated fatty acyl-[acp]  (intracellular)
   Genes: MetaCyc_GJ8X_477_MONOMER or MetaCyc_GJ8X_1865_MONOMER

323. MNXR24132_i, EC 1.3.1.10
   H(+) + a trans-Δ3-cis-Δ5-dodecenoyl-[acp] + NADPH ⇌ a cis-Δ5-dodecenoyl-[acp] + NADP(+)  (intracellular)

324. MNXR37315_i, EC 2.3.1.41
   a 3-oxo-cis-Δ7-tetradecenoyl-[acp] + CO(2) + holo-[acyl-carrier protein] ⇌ a cis-Δ5-dodecenoyl-[acp] + a malonyl-[acp]  (intracellular)
   Genes: MetaCyc_GJ8X_1390_MONOMER or MetaCyc_GJ8X_3122_MONOMER

325. MNXR36778_i, EC 2.3.1.179
   a 3-oxo-cis-vaccenoyl-[acp] + CO(2) + holo-[acyl-carrier protein] ⇌ a palmitoleoyl-[acp] + a malonyl-[acp]  (intracellular)

326. MNXR37224_i, EC 2.3.1.-
   (KDO)2-(palmitoleoyl)-lipid IVA + holo-[acyl-carrier protein] ⇌ a palmitoleoyl-[acp] + (KDO)2-lipid IVA  (intracellular)

327. MNXR37888_i, EC 3.1.2.14
   H2O + a palmitoleoyl-[acp] ⇌ H(+) + holo-[acyl-carrier protein] + palmitoleate  (intracellular)

328. MNXR37479_i
   intracellular S0 + holo-[acyl-carrier protein] ⇌ a perthiol + intracellular S0  (intracellular)

329. MNXR37887_i, EC 3.1.2.14
   H2O + a palmitoyl-[acp] ⇌ H(+) + palmitate + holo-[acyl-carrier protein]  (intracellular)

330. MNXR63775_i, EC 3.1.2.14
   H2O + a stearoyl-[acp] ⇌ H(+) + stearate + holo-[acyl-carrier protein]  (intracellular)

331. MNXR63989_i, EC 2.3.1.181
   an octanoyl-[acp] + lipoylprotein ⇌ a [lipoyl-carrier protein] N6-octanoyl-L-lysine + holo-[acyl-carrier protein]  (intracellular)
   Genes: MetaCyc_GJ8X_243_MONOMER

332. MNXR63877_i
   ATP + octanoate + lipoylprotein ⇌ diphosphate(3-) + AMP + a [lipoyl-carrier protein] N6-octanoyl-L-lysine  (intracellular)

333. MNXR63990_i, EC 2.8.1.8
   2 5'-deoxyadenosine + 2 L-methionine zwitterion + a [lipoyl-carrier protein] N6-lipoyl-L-lysine ⇌ 2 S-adenosyl-L-methionine + a [lipoyl-carrier protein] N6-octanoyl-L-lysine + 2 hydrogen sulfide  (intracellular)
   Genes: MetaCyc_GJ8X_242_MONOMER

334. MNXR4115_i, EC 2.1.1.130
   H(+) + precorrin-3A(7-) + S-adenosyl-L-homocysteine ⇌ S-adenosyl-L-methionine + precorrin-2(7-)  (intracellular)
   Genes: MetaCyc_GJ8X_2192_MONOMER

335. MNXR36765_i, EC 2.1.1.131
   2 H(+) + precorrin-4(8-) + S-adenosyl-L-homocysteine ⇌ S-adenosyl-L-methionine + precorrin-3B  (intracellular)
   Genes: MetaCyc_GJ8X_2187_MONOMER

336. MNXR24120_i, EC 2.4.99.17
   2 H(+) + an epoxyqueuosine34 in tRNA + adenine + L-methionine zwitterion ⇌ a 7-aminomethyl-7-deazaguanosine34 in tRNA + S-adenosyl-L-methionine  (intracellular)
   Genes: MetaCyc_GJ8X_322_MONOMER

337. MNXR63854_i, EC 2.4.2.29
   7-ammoniomethyl-7-deazaguanine + a guanine34 in tRNA ⇌ a 7-aminomethyl-7-deazaguanosine34 in tRNA + guanine  (intracellular)
   Genes: MetaCyc_GJ8X_321_MONOMER

338. MNXR62085_i, EC 2.4.2.29
   H(+) + queuine + a guanine34 in tRNA ⇌ guanine + queuosine at position 34 of a tRNA  (intracellular)
   Genes: MetaCyc_GJ8X_321_MONOMER

339. MNXR49556_i
   an epoxyqueuosine34 in tRNA ⇌ queuosine at position 34 of a tRNA  (intracellular)
   Genes: MetaCyc_GJ8X_1191_MONOMER

340. S-Adenosyl-L-methionine:unsaturated-phospholipid methyltransferase (cyclizing) (MNXR19362_i), EC 2.1.1.79
   H(+) + S-adenosyl-L-homocysteine + a phospholipid cyclopropane fatty acid ⇌ a phospholipid olefinic fatty acid + S-adenosyl-L-methionine  (intracellular)
   Genes: MetaCyc_GJ8X_1471_MONOMER or MetaCyc_GJ8X_1194_MONOMER
   KEGG R03411

341. MNXR19339_i, EC 2.1.1.100
   S-adenosyl-L-homocysteine + a protein c-terminal s-farnesyl-l-cysteine methyl ester ⇌ S-adenosyl-L-methionine + a protein c-terminal S-farnesyl-L-cysteine  (intracellular)
   Genes: MetaCyc_GJ8X_4573_MONOMER or MetaCyc_GJ8X_4594_MONOMER or MetaCyc_GJ8X_1274_MONOMER

342. MNXR62447_i, EC 3.4.24.84
   a peptide + a protein c-terminal S-farnesyl-L-cysteine ⇌ a protein S-farnesyl-L-cysteine  (intracellular)
   Genes: MetaCyc_GJ8X_1489_MONOMER

343. MNXR57577_i, EC 4.1.99.17
   3 H(+) + 5'-deoxyadenosine + formate + L-methionine zwitterion + 4-amino-2-methyl-5-phosphonatomethylpyrimidine(2-) + carbon monoxide ⇌ S-adenosyl-L-methionine + 5-amino-1-(5-phosphonato-D-ribosyl)imidazol-3-ium  (intracellular)
   Genes: MetaCyc_GJ8X_19_MONOMER

344. MNXR35271_i, EC 2.1.1.64
   H(+) + S-adenosyl-L-homocysteine + ubiquinol-9 ⇌ S-adenosyl-L-methionine + 3-demethylubiquinol-9  (intracellular)
   Genes: MetaCyc_GJ8X_2826_MONOMER

345. MNXR23718_i, EC 2.1.1.64
   H(+) + ubiquinol-7 + S-adenosyl-L-homocysteine ⇌ S-adenosyl-L-methionine + 3-demethylubiquinol-7  (intracellular)
   Genes: MetaCyc_GJ8X_2826_MONOMER

346. MNXR1632_i, EC 2.1.1.64
   H(+) + S-adenosyl-L-homocysteine + ubiquinol-8 ⇌ S-adenosyl-L-methionine + 3-demethylubiquinol-8  (intracellular)
   Genes: MetaCyc_GJ8X_4046_MONOMER or MetaCyc_GJ8X_4083_MONOMER

347. MNXR57399_i, EC 2.1.1.189
   H(+) + 5-methyluracil747 in 23S rRNA + S-adenosyl-L-homocysteine ⇌ uracil747 in 23S rRNA + S-adenosyl-L-methionine  (intracellular)
   Genes: MetaCyc_GJ8X_2612_MONOMER

348. MNXR13760_i, EC 2.1.1.64
   H(+) + S-adenosyl-L-homocysteine + ubiquinol-6 ⇌ S-adenosyl-L-methionine + 3-demethylubiquinol-6  (intracellular)
   Genes: MetaCyc_GJ8X_2826_MONOMER

349. MNXR23725_i, EC 2.1.1.64
   H(+) + S-adenosyl-L-homocysteine + ubiquinol-10 ⇌ S-adenosyl-L-methionine + 3-demethylubiquinol-10  (intracellular)

350. MNXR36946_i, EC 3.6.1.19
   H2O + ribonucleoside triphosphate ⇌ H(+) + diphosphate(3-) + a nucleoside monophosphate  (intracellular)
   Genes: MetaCyc_GJ8X_4703_MONOMER

351. MNXR38001_i, EC 3.1.13.5
   a tRNA precursor with a 5' extension and a short 3' extension ⇌ a tRNA precursor with a 5' extension + a nucleoside monophosphate  (intracellular)

352. MNXR37999_i, EC 2.7.7.56
   ribonucleoside diphosphate + a tRNA precursor with a 5' extension ⇌ a tRNA precursor with a 5' extension and a short 3' extension + phosphate  (intracellular)

353. MNXR24313_i, EC 3.1.26.12
   a polycistronic tRNA precursor ⇌ a tRNA precursor with a 5' extension and a short 3' extension + a polycistronic tRNA precursor  (intracellular)
   Genes: MetaCyc_GJ8X_1758_MONOMER or MetaCyc_GJ8X_3132_MONOMER

354. MNXR19665_i, EC 3.1.26.5
   a tRNA precursor with a 5' extension and a short 3' extension ⇌ a single-stranded RNA + a tRNA precursor with a short 3' extension  (intracellular)
   Genes: MetaCyc_GJ8X_1758_MONOMER or MetaCyc_GJ8X_3132_MONOMER

355. MNXR24321_i, EC 3.1.26.12
   RNase E mRNA processing substrate ⇌ RNase E processing product mRNA + a single-stranded RNA  (intracellular)
   Genes: MetaCyc_GJ8X_1758_MONOMER or MetaCyc_GJ8X_3132_MONOMER

356. MNXR19661_i, EC 3.1.26.12
   RNase E degradation substrate mRNA ⇌ a single-stranded RNA  (intracellular)
   Genes: MetaCyc_GJ8X_1758_MONOMER or MetaCyc_GJ8X_3132_MONOMER

357. MNXR24322_i, EC 3.1.26.12
   5S rRNA + 2 a single-stranded RNA ⇌ 9S rRNA  (intracellular)
   Genes: MetaCyc_GJ8X_1758_MONOMER or MetaCyc_GJ8X_3132_MONOMER

358. MNXR24308_i, EC 3.1.26.5
   a tRNA precursor with a 5' extension ⇌ a single-stranded RNA + an uncharged tRNA  (intracellular)
   Genes: MetaCyc_GJ8X_1758_MONOMER or MetaCyc_GJ8X_3132_MONOMER

359. MNXR24323_i, EC 3.1.26.12
   RNase G degradation substrate mRNA ⇌ 2 a single-stranded RNA  (intracellular)
   Genes: MetaCyc_GJ8X_1758_MONOMER or MetaCyc_GJ8X_3132_MONOMER

360. MNXR19663_i, EC 3.1.26.3
   RNase III mRNA processing substrate ⇌ RNase III processing product mRNA + 2 a single-stranded RNA  (intracellular)
   Genes: MetaCyc_GJ8X_1758_MONOMER or MetaCyc_GJ8X_3132_MONOMER or MetaCyc_GJ8X_3107_MONOMER

361. MNXR38002_i, EC 3.1.13.5
   a tRNA precursor with a short 3' extension ⇌ an uncharged tRNA + a nucleoside monophosphate  (intracellular)

362. MNXR38000_i, EC 2.7.7.56
   ribonucleoside diphosphate + an uncharged tRNA ⇌ a tRNA precursor with a short 3' extension + phosphate  (intracellular)

363. MNXR61655_i, EC 3.1.26.4
   H2O + a RNA-DNA hybrid ⇌ DNA + a nucleoside monophosphate  (intracellular)
   Genes: MetaCyc_GJ8X_1703_MONOMER or MetaCyc_GJ8X_1800_MONOMER

364. 5'-ribonucleotide phosphohydrolase (MNXR36394_i), EC 3.1.3.31, 3.1.3.5
   H2O + a nucleoside monophosphate ⇌ ribonucleoside + phosphate  (intracellular)
   Genes: MetaCyc_GJ8X_646_MONOMER
   KEGG R07297

365. MNXR37948_i, EC 3.1.11.-
   DNA ⇌ a nucleoside monophosphate  (intracellular)
   Genes: MetaCyc_GJ8X_133_MONOMER or MetaCyc_GJ8X_4003_MONOMER

366. MNXR61639_i, EC 3.1.13.3
   H2O + oligonucleotide ⇌ a nucleoside monophosphate  (intracellular)
   Genes: MetaCyc_GJ8X_1490_MONOMER

367. MNXR61637_i, EC 3.1.11.6
   H2O + single-stranded DNA ⇌ a single-stranded oligodeoxyribonucleotide + a nucleoside monophosphate  (intracellular)
   Genes: MetaCyc_GJ8X_1957_MONOMER or MetaCyc_GJ8X_4730_MONOMER

368. MNXR61634_i, EC 3.1.11.1
   H2O + DNA ⇌ DNA + a nucleoside monophosphate  (intracellular)
   Genes: MetaCyc_GJ8X_1966_MONOMER

369. MNXR36848_i, EC 3.1.13.1
   a nucleoside monophosphate ⇌ RNase II degradation substrate mRNA  (intracellular)
   Genes: MetaCyc_GJ8X_1758_MONOMER or MetaCyc_GJ8X_3132_MONOMER or MetaCyc_GJ8X_3454_MONOMER or MetaCyc_GJ8X_2473_MONOMER or MetaCyc_GJ8X_4066_MONOMER

370. MNXR37998_i, EC 3.1.13.1
   a tRNA precursor with a 5' extension and a long 3' trailer ⇌ a tRNA precursor with a 5' extension and a short 3' extension + a nucleoside monophosphate  (intracellular)
   Genes: MetaCyc_GJ8X_1758_MONOMER or MetaCyc_GJ8X_3132_MONOMER or MetaCyc_GJ8X_3454_MONOMER or MetaCyc_GJ8X_2473_MONOMER or MetaCyc_GJ8X_4066_MONOMER

371. MNXR38004_i, EC 3.1.13.1
   a nucleoside monophosphate ⇌ mutated tRNA  (intracellular)
   Genes: MetaCyc_GJ8X_3454_MONOMER or MetaCyc_GJ8X_2473_MONOMER or MetaCyc_GJ8X_4066_MONOMER

372. MNXR37944_i, EC 3.1.13.1
   a tRNA precursor with a 5' extension and a long 3' trailer ⇌ a tRNA precursor with a 5' extension + a nucleoside monophosphate  (intracellular)
   Genes: MetaCyc_GJ8X_3454_MONOMER or MetaCyc_GJ8X_2473_MONOMER or MetaCyc_GJ8X_4066_MONOMER

373. MNXR36846_i, EC 3.1.11.2
   DNA ⇌ DNA + a nucleoside monophosphate  (intracellular)
   Genes: MetaCyc_GJ8X_2813_MONOMER

374. MNXR36914_i, EC 3.2.2.23
   DNA + 2,6-diamino-5-formamido-4-hydroxypyrimidine ⇌ a DNA containing ring-opened 7-methylguanine + H2O  (intracellular)
   Genes: MetaCyc_GJ8X_914_MONOMER

375. Deoxynucleoside triphosphate:DNA deoxynucleotidyltransferase (MNXR59141_i), EC 2.7.7.31, 2.7.7.49, 2.7.7.7
   2'-deoxyribonucleoside triphosphate + DNA ⇌ diphosphate(3-) + DNA  (intracellular)
   Genes: MetaCyc_GJ8X_4750_MONOMER or MetaCyc_GJ8X_4360_MONOMER or MetaCyc_GJ8X_4423_MONOMER or MetaCyc_GJ8X_133_MONOMER or MetaCyc_GJ8X_488_MONOMER or MetaCyc_GJ8X_2202_MONOMER or MetaCyc_GJ8X_3824_MONOMER or MetaCyc_GJ8X_3981_MONOMER or MetaCyc_GJ8X_4003_MONOMER or MetaCyc_GJ8X_1498_MONOMER or MetaCyc_GJ8X_1693_MONOMER or MetaCyc_GJ8X_1980_MONOMER or MetaCyc_GJ8X_2319_MONOMER or MetaCyc_GJ8X_2965_MONOMER or MetaCyc_GJ8X_3205_MONOMER or MetaCyc_GJ8X_4173_MONOMER or MetaCyc_GJ8X_4175_MONOMER or MetaCyc_GJ8X_4748_MONOMER
   KEGG R00379

376. MNXR36856_i, EC 3.1.21.3
   ATP + DNA ⇌ ADP + a double stranded DNA with 5'-terminal phosphate + phosphate  (intracellular)
   Genes: MetaCyc_GJ8X_4997_MONOMER

377. MNXR14612_i, EC 2.7.7.48, 2.7.7.6
   diphosphate(3-) + RNA ⇌ RNA + ribonucleoside triphosphate  (intracellular)
   Genes: MetaCyc_GJ8X_346_MONOMER or MetaCyc_GJ8X_820_MONOMER or MetaCyc_GJ8X_1739_MONOMER or MetaCyc_GJ8X_3690_MONOMER or MetaCyc_GJ8X_3691_MONOMER

378. MNXR61660_i, EC 3.1.27.1, 3.1.27.5
   RNA + H2O ⇌ a 3' phosphooligonucleotide + nucleoside 3'-phosphate  (intracellular)
   Genes: MetaCyc_GJ8X_3454_MONOMER or MetaCyc_GJ8X_1758_MONOMER or MetaCyc_GJ8X_3132_MONOMER

379. MNXR17217_i, EC 2.7.7.56, 2.7.7.8
   RNA + ribonucleoside diphosphate ⇌ RNA + phosphate  (intracellular)
   Genes: MetaCyc_GJ8X_1439_MONOMER

380. ATP:nucleoside-diphosphate phosphotransferase (MNXR8314_i), EC 2.7.4.6
   H(+) + ATP + ribonucleoside diphosphate ⇌ ribonucleoside triphosphate + ADP  (intracellular)
   Genes: MetaCyc_GJ8X_1897_MONOMER
   KEGG R00331

381. MNXR20434_i, EC 2.7.7.42
   ATP + a glutamine synthase ⇌ diphosphate(3-) + adenylyl-glutamine synthase  (intracellular)
   Genes: MetaCyc_GJ8X_3953_MONOMER

382. MNXR23630_i, EC 2.7.7.66
   diphosphate(3-) + a malonate decarboxylase holo-[acyl-carrier-protein] ⇌ a malonate decarboxylase apo-[acyl-carrier protein] + 2'-(5''-triphosphoribosyl)-3'-dephospho-CoA  (intracellular)
   Genes: MetaCyc_GJ8X_963_MONOMER

383. ATP:3'-dephospho-CoA 5-triphosphoribosyltransferase (MNXR55961_i), EC 2.7.8.25
   adenine + 2'-(5''-triphosphoribosyl)-3'-dephospho-CoA ⇌ ATP + 3'-dephospho-CoA(2-)  (intracellular)
   Genes: MetaCyc_GJ8X_959_MONOMER
   KEGG R09675

384. MNXR61616_i, EC 2.7.7.61
   2 H(+) + a citrate lyase apo-[acyl-carrier protein] + 2'-(5''-triphosphoribosyl)-3'-dephospho-CoA ⇌ diphosphate(3-) + a citrate lyase holo-[acyl-carrier protein]  (intracellular)

385. MNXR63196_i, EC 6.3.4.19
   2 H(+) + diphosphate(3-) + AMP + a [tRNAIle2]-2-lysidine34 ⇌ a [tRNAIle2]-cytidine34 + ATP + L-lysinium(1+)  (intracellular)
   Genes: MetaCyc_GJ8X_2930_MONOMER

386. L-Lysine:2-oxoglutarate 6-aminotransferase (MNXR33709_i), EC 2.6.1.36
   2-oxoglutarate + L-lysinium(1+) ⇌ allysine zwitterion + L-glutamate  (intracellular)
   Genes: MetaCyc_GJ8X_3057_MONOMER
   KEGG R00457

387. MNXR37935_i, EC 6.3.2.17
   a 5,10-methylene-tetrahydrofolate + ATP + L-glutamate ⇌ a 5,10-methylene-tetrahydrofolate + ADP + phosphate  (intracellular)
   Genes: MetaCyc_GJ8X_1103_MONOMER

388. MNXR37110_i, EC 6.3.2.17
   ATP + an N10-formyl-tetrahydrofolate + L-glutamate ⇌ ADP + an N10-formyl-tetrahydrofolate + phosphate  (intracellular)
   Genes: MetaCyc_GJ8X_1103_MONOMER

389. MNXR22733_i, EC 3.5.4.9
   5,10-methenyl-tetrahydropteroyl-[γ-Glu](n) + H2O ⇌ an N10-formyl-tetrahydrofolate  (intracellular)
   Genes: MetaCyc_GJ8X_1806_MONOMER

390. MNXR37108_i, EC 6.3.2.17
   a tetrahydrofolate-glutamate + ATP + L-glutamate ⇌ a tetrahydrofolate-glutamate + ADP + phosphate  (intracellular)
   Genes: MetaCyc_GJ8X_1103_MONOMER

391. MNXR61606_i, EC 2.6.1.57
   2-oxoglutarate + aromatic amino acid ⇌ L-glutamate + an aromatic oxo-acid  (intracellular)
   Genes: MetaCyc_GJ8X_1582_MONOMER

392. L-glutamate:ferredoxin oxidoreductase (deaminating) (MNXR61343_i), EC 1.4.7.1
   3 H(+) + NH4(+) + 2 reduced ferredoxin + 2-oxoglutarate ⇌ 2 oxidized ferredoxin + H2O + L-glutamate  (intracellular)
   Genes: MetaCyc_GJ8X_690_MONOMER
   KEGG R10086

393. MNXR61480_i, EC 1.2.7.3
   CO(2) + 2 reduced ferredoxin + succinyl-CoA ⇌ CoA + 2 oxidized ferredoxin + 2-oxoglutarate  (intracellular)
   Genes: MetaCyc_GJ8X_1584_MONOMER or MetaCyc_GJ8X_2320_MONOMER